1867846.3 (emmamglass/ProbioticsAndWomensHealth): Glycerophospholipid metabolism
Organism: Legionella clemsonensis
21 reactions and 15 genes.
The model file names no subsystems; reactions are grouped by the subsystem or pathway that their identifiers have in BiGG, VMH, KEGG or MetaCyc, so a group may be only a fragment of its pathway.
The model names genes by KEGG entries, such as sku:Sulku_2659. These are probably homologs, not this organism's own genes.

- ps_BS + H2O ⇌ 2-Acyl-sn-glycero-3-phosphoserine + Carboxylic acid + H+ in the cytosol. Phosphatidylserine 1-acylhydrolase (EC 3.1.1.32), encoded by sku:Sulku_2659.
- Phosphatidylethanolamine + H2O ⇌ L-2-Lysophosphatidylethanolamine + Carboxylic acid + H+ in the cytosol. Phosphatidylethanolamine 2-acylhydrolase (EC 3.1.1.4), encoded by sku:Sulku_2659.
- H2O + Phosphatidylethanolamine ⇌ L-1-Lysophosphatidylethanolamine + Carboxylic acid + H+ in the cytosol. Phosphatidylethanolamine 1-acylhydrolase (EC 3.1.1.32), encoded by sku:Sulku_2659.
- L-1-Lysophosphatidylethanolamine + H2O ⇌ Glycerophosphoethanolamine + Carboxylic acid + H+ in the cytosol. L-2-Lysophosphatidylethanolamine aldehydohydrolase (EC 3.1.1.5), encoded by magq:MGMAQ_0930.
- H2O + L-2-Lysophosphatidylethanolamine ⇌ Carboxylic acid + H+ + Glycerophosphoethanolamine in the cytosol. 1-Acyl-sn-glycero-3-phosphoethanolamine aldehydohydrolase (EC 3.1.1.5), encoded by magq:MGMAQ_0930.
- H2O + 2-Lysolecithin ⇌ Carboxylic acid + H+ + Glycerophosphocholine in the cytosol. 2-Lysophosphatidylcholine Acylhydrolase (EC 3.1.1.5), encoded by magq:MGMAQ_0930.
- H2O + 3-Lysolecithin ⇌ Glycerophosphocholine + H+ + Fatty acid in the cytosol. 2-Acyl-sn-glycero-3-phosphocholine acylhydrolase (EC 3.1.1.5), encoded by magq:MGMAQ_0930.
- H2O + Glycerophosphocholine → Choline + H+ + Glycerol-3-phosphate in the cytosol. Sn-Glycero-3-Phosphocholine Glycerophosphohydrolase (EC 3.1.4.2, 3.1.4.46), encoded by lcd:clem_09695 or lcd:clem_00335.
- Glycerol-3-phosphate + NAD ⇌ NADH + H+ + Glycerone-phosphate in the cytosol. 1.1.1.8-RXN (EC 1.1.1.94), encoded by lcd:clem_11215.
- NADP + Glycerol-3-phosphate ⇌ NADPH + H+ + Glycerone-phosphate in the cytosol. Glycerol-3-Phosphate Dehydrogenase (Nad(P)+)-(Nadp) (EC 1.1.1.94), encoded by lcd:clem_11215.
- FAD + Glycerol-3-phosphate ⇌ Glycerone-phosphate + FADH2 in the cytosol. RXN-6841 (EC 1.1.5.3, 1.1.99.5), encoded by lcd:clem_05735.
- Glycerol-3-phosphate + CDP-diacylglycerol ⇌ CMP + H+ + Phosphatidylglycerophosphate in the cytosol. CDPdiacylglycerol:sn-glycerol-3-phosphate 3-phosphatidyltransferase (EC 2.7.8.5), encoded by lcd:clem_11255.
- Phosphatidylglycerophosphate + H2O ⇌ Phosphatidylglycerol + Phosphate in the cytosol. Phosphatidylglycerophosphate phosphohydrolase (EC 3.1.3.27), encoded by lcd:clem_03800 or bme:BMEII1103 or lcd:clem_05280.
- CDP-diacylglycerol + Phosphatidylglycerol ⇌ Cardiolipin + CMP + H+ in the cytosol. Cdp-Diacylglycerol:Phosphatidylglycerol 3-Phosphatidyltransferase (EC 2.7.8.-), encoded by lcd:clem_01375 or frp:AX769_01730.
- CTP + Glycerol-3-phosphate ⇌ PPi + CDPglycerol in the cytosol. CTP:sn-glycerol-3-phosphate cytidylyltransferase (EC 2.7.7.39), no gene assigned.
- Choline + CDP-diacylglycerol ⇌ CMP + H+ + Lecithin in the cytosol. CDP-diacylglycerol:choline O-phosphatidyltransferase (EC 2.7.8.24), encoded by lcd:clem_07125.
- Lecithin + H2O ⇌ 2-Lysolecithin + Fatty acid + H+ in the cytosol. Phosphatidylcholine 2-acylhydrolase (EC 3.1.1.4), encoded by sku:Sulku_2659.
- H2O + Lecithin ⇌ 3-Lysolecithin + H+ + Fatty acid in the cytosol. Phosphatidylcholine 1-acylhydrolase (EC 3.1.1.32), encoded by sku:Sulku_2659.
- H2O + Glycerophosphoethanolamine → Aminoethanol + H+ + Glycerol-3-phosphate in the cytosol. Glycerophosphodiester phosphodiesterase (Glycerophosphoethanolamine) (EC 3.1.4.2, 3.1.4.46), encoded by lcd:clem_09695 or lcd:clem_00335.
- 1,2-diacyl-sn-glycerol 3-phosphate + CTP ⇌ CDP-diacylglycerol + PPi in the cytosol. CTP:phosphatidate cytidyltransferase (EC 2.7.7.41), encoded by lcd:clem_11965.
- H+ + ps_BS ⇌ CO2 + Phosphatidylethanolamine in the cytosol. Phsophatidyl-L-serine carboxy-lyase (EC 4.1.1.65), encoded by lcd:clem_00315.